Peptidoglycan biosynthesis in an organism or community that the file does not name
Subsystem of bin2.fa_assembly.RAST.mdl (vicru93/Community-scale-metabolic-modelling-in-AD), a genome-scale metabolic model of an organism or community that the file does not name. It holds 8 reactions and 14 genes.
The model file names no subsystems; reactions are grouped by the subsystem or pathway that their identifiers have in BiGG, VMH, KEGG or MetaCyc, so a group may be only a fragment of its pathway.

1. UDP-N-acetylmuramoyl-L-alanyl-D-glutamyl-L-lysine:alanyl-D-alanine (rxn03141_c0), EC 6.3.2.10
   ATP + Ala-Ala + UDP-N-acetylmuramoyl-L-alanyl-gamma-D-glutamyl-L-lysine -> ADP + Phosphate + H+ + UDPMurAc(oyl-L-Ala-D-gamma-Glu-L-Lys-D-Ala-D-Ala)  (cytosol)
   Genes: bin2.fa_assembly.RAST.CDS.461 and bin2.fa_assembly.RAST.CDS.461_mRNA

2. UDPMurAc(oyl-L-Ala-D-gamma-Glu-L-Lys-D-Ala-D-Ala):undecaprenyl-phosphate phospho-N-acetylmuramoyl-pentapeptide-transferase (rxn03903_c0), EC 2.7.8.13
   Undecaprenylphosphate + UDPMurAc(oyl-L-Ala-D-gamma-Glu-L-Lys-D-Ala-D-Ala) <-> UMP + MurAc(oyl-L-Ala-D-gamma-Glu-L-Lys-D-Ala-D-Ala)-diphospho- undecaprenol  (cytosol)
   Genes: bin2.fa_assembly.RAST.CDS.462_mRNA and bin2.fa_assembly.RAST.CDS.462

3. UDP-N-acetylmuramoyl-L-alanyl-gamma-D-glutamyl-meso-2,6-diaminopimeloyl-D-alanyl-D-alanine:undecaprenyl-phosphate phospho-N-acetylmuramoyl-pentapeptide-transferase (rxn03904_c0), EC 2.7.8.13
   Undecaprenylphosphate + UDP-N-acetylmuramoyl-L-alanyl-D-glutamyl-6-carboxy-L-lysyl-D-alanyl- D-alanine <-> UMP + Undecaprenyl-diphospho-N-acetylmuramoyl-L-alanyl-D-glutamyl-meso-2-6-diaminopimeloyl-D-alanyl-D-alanine  (cytosol)
   Genes: bin2.fa_assembly.RAST.CDS.462_mRNA and bin2.fa_assembly.RAST.CDS.462

4. UDP-N-acetyl-D-glucosamine:undecaprenyl-diphospho-N-acetylmuramoyl-L-alanyl-gamma-D-glutamyl-meso-2,6-diaminopimeloyl-D-alanyl-D-alanine 4-beta-N-acetylglucosaminlytransferase (rxn03408_c0), EC 2.4.1.227
   UDP-N-acetylglucosamine + Undecaprenyl-diphospho-N-acetylmuramoyl-L-alanyl-D-glutamyl-meso-2-6-diaminopimeloyl-D-alanyl-D-alanine <-> UDP + Undecaprenyl-diphospho-N-acetylmuramoyl--N-acetylglucosamine-L-ala-D-glu-meso-2-6-diaminopimeloyl-D-ala-D-ala  (cytosol)
   Genes: bin2.fa_assembly.RAST.CDS.465_mRNA and bin2.fa_assembly.RAST.CDS.465

5. Undecaprenyl-diphospho-N-acetylmuramoyl-(N-acetylglucosamine)- (rxn03409_c0), EC 6.3.1.2
   ATP + NH3 + Undecaprenyl-diphospho-N-acetylmuramoyl--N-acetylglucosamine-L-ala-D-glu-meso-2-6-diaminopimeloyl-D-ala-D-ala -> ADP + Phosphate + H+ + Undecaprenyl-diphospho-N-acetylmuramoyl-(N-acetylglucosamine)-L-alanyl-D-glutaminyl-meso-2,6-diaminopimeloyl-D-alanyl-D-alanine  (cytosol)
   Genes: bin2.fa_assembly.RAST.CDS.219 and bin2.fa_assembly.RAST.CDS.1834_mRNA and bin2.fa_assembly.RAST.CDS.783_mRNA and bin2.fa_assembly.RAST.CDS.219_mRNA and bin2.fa_assembly.RAST.CDS.783 and bin2.fa_assembly.RAST.CDS.1834

6. UDP-N-acetyl-D-glucosamine:N-acetyl-alpha-D-muramyl(oyl-L-Ala-gamma-D-Glu-L-Lys-D-Ala-D-Ala)-diphosphoundecaprenol 4-beta-N-acetylglucosaminlytransferase (rxn03933_c0), EC 2.4.1.227
   UDP-N-acetylglucosamine + MurAc(oyl-L-Ala-D-gamma-Glu-L-Lys-D-Ala-D-Ala)-diphospho- undecaprenol <-> UDP + Undecaprenyl-diphospho-N-acetylmuramoyl-(N-acetylglucosamine)-L-alanyl-gamma-D-glutamyl-L-lysyl-D-alanyl-D-alanine  (cytosol)
   Genes: bin2.fa_assembly.RAST.CDS.465_mRNA and bin2.fa_assembly.RAST.CDS.465

7. Undecaprenyl-diphospho-N-acetylmuramoyl-(N-acetylglucosamine)-L-alanyl-gamma-D-glutamyl-L-lysyl-D-alanyl-D-alanine:ammonia ligase (ADP-forming) (rxn03407_c0), EC 6.3.5.-
   ATP + NH3 + Undecaprenyl-diphospho-N-acetylmuramoyl-(N-acetylglucosamine)-L-alanyl-gamma-D-glutamyl-L-lysyl-D-alanyl-D-alanine -> ADP + Phosphate + H+ + Undecaprenyl-diphospho-N-acetylmuramoyl-(N-acetylglucosamine)-L-alanyl-D-isoglutaminyl-L-lysyl-D-alanyl-D-alanine  (cytosol)
   Genes: bin2.fa_assembly.RAST.CDS.219 and bin2.fa_assembly.RAST.CDS.1834_mRNA and bin2.fa_assembly.RAST.CDS.783_mRNA and bin2.fa_assembly.RAST.CDS.219_mRNA and bin2.fa_assembly.RAST.CDS.783 and bin2.fa_assembly.RAST.CDS.1834

8. Undecaprenyl-diphosphate phosphohydrolase (rxn03901_c0), EC 3.6.1.27
   H2O + Bactoprenyl diphosphate -> Phosphate + 2 H+ + Undecaprenylphosphate  (cytosol)
   Genes: bin2.fa_assembly.RAST.CDS.2241_mRNA and bin2.fa_assembly.RAST.CDS.2241